Lysine biosynthesis in an organism or community that the file does not name
Subsystem of SRR9222406.asm1 (Gibbons-Lab/2021_microbiome_course_data), a genome-scale metabolic model of an organism or community that the file does not name. It holds 7 reactions and 6 genes.
The model file names no subsystems; reactions are grouped by the subsystem or pathway that their identifiers have in BiGG, VMH, KEGG or MetaCyc, so a group may be only a fragment of its pathway.

1. Dihydrodipicolinate reductase (NADH) reversible (DHDPRx_r), EC 1.3.1.26
   2,3-Dihydrodipicolinate + H+ + Nicotinamide adenine dinucleotide - reduced => Nicotinamide adenine dinucleotide + 2,3,4,5-Tetrahydrodipicolinate  (cytosol)
   Genes: k141_317_2 or k141_500_10

2. L-2,3,4,5-tetrahydrodipicolinate N2-acetyltransferase (THPAT), EC 2.3.1.-, 2.3.1.89
   Acetyl-CoA + H2O + 2,3,4,5-Tetrahydrodipicolinate <=> Coenzyme A + N-Acetyl-L-2-amino-6-oxopimelate  (cytosol)
   Genes: k141_317_5

3. E N-acetyl-L,L-diaminopimelate aminotransferase (ADAPAT), EC 2.6.1.-
   L-Glutamate + N-Acetyl-L-2-amino-6-oxopimelate <=> 2-Oxoglutarate + N6-Acetyl-LL-2,6-diaminoheptanedioate  (cytosol)
   Genes: k141_750_48

4. AACT
   Acetyl-CoA + 2-Oxoglutarate + H2O + 2 H+ <=> Coenzyme A + 2 Hydroxybutane 1 2 4 tricarboxylate C7H7O7  (cytosol)
   Genes: k141_478_7

5. HCITI
   2 Hydroxybutane 1 2 4 tricarboxylate C7H7O7 <=> Homoisocitrate C7H7O7  (cytosol)

6. HICITD
   Homoisocitrate C7H7O7 + Nicotinamide adenine dinucleotide <=> 2 Oxoadipate + CO2 + 3 H+ + Nicotinamide adenine dinucleotide - reduced  (cytosol)
   Genes: k141_478_7

7. N-acetyl-L,L-diaminopimelate deacetylase (DAPDA), EC 3.5.1.47
   H2O + N6-Acetyl-LL-2,6-diaminoheptanedioate <=> LL-2,6-Diaminoheptanedioate + Acetate  (cytosol)
   Genes: k141_279_7

Genes: k141_478_7, k141_750_48, k141_279_7, k141_317_2, k141_500_10, k141_317_5